Biosynthesis of cofactors - Veillonella parvula (part 1 of 2)
KEGG pathway vpr01240
Organism: Veillonella parvula (Prokaryotes > Bacteria > other Bacillota > Veillonella)
Derived from the reference map by orthology, which does not show that the pathway is active here.
Class: Pathway map

Cobalamin biosynthesis, anaerobic, uroporphyrinogen III => sirohydrochlorin => cobyrinate a,c-diamide (module M00924, complete in this genome):
1) Uroporphyrinogen III => Precorrin 2. 2 S-Adenosyl-L-methionine + Uroporphyrinogen III <=> 2 S-Adenosyl-L-homocysteine + Precorrin 2 (R03194, EC 2.1.1.107). Catalysed by uroporphyrinogen III methyltransferase / synthase: Vpar_1424.
2) Precorrin 2 => Sirohydrochlorin. Precorrin 2 + NAD+ <=> Sirohydrochlorin + NADH + H+ (R03947, EC 1.3.1.76). Catalysed by precorrin-2 dehydrogenase: Vpar_1427.
3) Sirohydrochlorin => Cobalt-sirohydrochlorin. Sirohydrochlorin + Cobalt ion <=> Cobalt-sirohydrochlorin + 2 H+ (R05807, EC 4.99.1.3). Catalysed by sirohydrochlorin cobaltochelatase: Vpar_1131, Vpar_1132, Vpar_1135.
4) Cobalt-sirohydrochlorin => Cobalt-factor III. Cobalt-sirohydrochlorin + S-Adenosyl-L-methionine <=> Cobalt-factor III + S-Adenosyl-L-homocysteine (R05808, EC 2.1.1.151). Catalysed by precorrin-2/cobalt-factor-2 C20-methyltransferase: Vpar_1130.
5) Cobalt-factor III => Cobalt-precorrin 4. S-Adenosyl-L-methionine + Cobalt-factor III + Reduced acceptor <=> S-Adenosyl-L-homocysteine + Cobalt-precorrin 4 + Acceptor (R11580, EC 2.1.1.272). Catalysed by precorrin-3B C17-methyltransferase / cobalt-factor III methyltransferase: Vpar_1141.
6) Cobalt-precorrin 4 => Cobalt-precorrin 5A. Cobalt-precorrin 4 + S-Adenosyl-L-methionine <=> Cobalt-precorrin 5A + S-Adenosyl-L-homocysteine (R05810, EC 2.1.1.271). Catalysed by precorrin-4/cobalt-precorrin-4 C11-methyltransferase: Vpar_1143.
7) Cobalt-precorrin 5A => Cobalt-precorrin 5B. Cobalt-precorrin 5A + H2O <=> Cobalt-precorrin 5B + Acetaldehyde (R07772, EC 3.7.1.12). Catalysed by cobalt-precorrin 5A hydrolase: Vpar_1142.
8) Cobalt-precorrin 5B => Cobalt-precorrin 6. Cobalt-precorrin 5B + S-Adenosyl-L-methionine <=> Cobalt-precorrin 6 + S-Adenosyl-L-homocysteine (R07773, EC 2.1.1.195). Catalysed by cobalt-precorrin-5B (C1)-methyltransferase: Vpar_1146.
9) Cobalt-precorrin 6 => Cobalt-dihydro-precorrin 6. Cobalt-precorrin 6 + NADH + H+ <=> Cobalt-dihydro-precorrin 6 + NAD+ (R05812, EC 1.3.1.106). Catalysed by precorrin-6A/cobalt-precorrin-6A reductase: Vpar_1140.
10) Cobalt-dihydro-precorrin 6 => Cobalt-precorrin 7. Cobalt-dihydro-precorrin 6 + S-Adenosyl-L-methionine <=> Cobalt-precorrin 7 + S-Adenosyl-L-homocysteine + CO2 (R07774, EC 2.1.1.196). Catalysed by cobalt-precorrin-6B (C15)-methyltransferase: Vpar_1144.
11) Cobalt-precorrin 7 => Cobalt-precorrin 8. Cobalt-precorrin 7 + S-Adenosyl-L-methionine <=> Cobalt-precorrin 8 + S-Adenosyl-L-homocysteine (R07775, EC 2.1.1.289). Catalysed by cobalt-precorrin-7 (C5)-methyltransferase: Vpar_1145.
12) Cobalt-precorrin 8 <=> Cobyrinate (R05814, EC 5.4.99.60). Catalysed by precorrin-8X/cobalt-precorrin-8 methylmutase: Vpar_1139.
13) Cobyrinate => Cob(II)yrinate a,c diamide. Cobyrinate + 2 L-Glutamine + 2 ATP + 2 H2O <=> Cob(II)yrinate a,c diamide + 2 L-Glutamate + 2 ADP + 2 Orthophosphate (R05815, EC 6.3.5.11). Catalysed by cobyrinic acid a,c-diamide synthase: Vpar_1129.

Cobalamin biosynthesis, cobyrinate a,c-diamide => cobalamin (module M00122, complete in this genome):
1) Cob(II)yrinate a,c diamide => Adenosyl cobyrinate a,c diamide. 2 ATP + 2 Cob(II)yrinate a,c diamide + [Reduced NADPH---hemoprotein reductase] <=> 2 Triphosphate + 2 Adenosyl cobyrinate a,c diamide + [Oxidized NADPH---hemoprotein reductase] (R12184, EC 2.5.1.17). Catalysed by cob(I)alamin adenosyltransferase: Vpar_0903; cob(I)alamin adenosyltransferase: Vpar_1128, Vpar_1843.
2) Adenosyl cobyrinate a,c diamide => Adenosyl cobyrinate hexaamide. Adenosyl cobyrinate a,c diamide + 4 L-Glutamine + 4 ATP + 4 H2O <=> Adenosyl cobyrinate hexaamide + 4 L-Glutamate + 4 Orthophosphate + 4 ADP (R05225, EC 6.3.5.10). Catalysed by adenosylcobyric acid synthase: Vpar_0906.
3) Adenosyl cobyrinate hexaamide => Adenosyl cobinamide. ATP + Adenosyl cobyrinate hexaamide + (R)-1-Aminopropan-2-ol <=> ADP + Orthophosphate + Adenosyl cobinamide (R07302, EC 6.3.1.10). Catalysed by adenosylcobinamide-phosphate synthase: Vpar_0907.
4) Adenosyl cobinamide => Adenosyl cobinamide phosphate. Adenosyl cobinamide + ATP <=> Adenosyl cobinamide phosphate + ADP (R05221, EC 2.7.1.156). Catalysed by adenosylcobinamide kinase / adenosylcobinamide-phosphate guanylyltransferase: Vpar_0905. Alternatively: Adenosyl cobinamide + GTP <=> Adenosyl cobinamide phosphate + GDP (R06558, EC 2.7.1.156). Catalysed by adenosylcobinamide kinase / adenosylcobinamide-phosphate guanylyltransferase: Vpar_0905.
  Alternative to steps 3-4: Adenosyl cobyrinate hexaamide => Adenosyl cobinamide phosphate. Adenosyl cobyrinate hexaamide + D-1-Aminopropan-2-ol O-phosphate + ATP <=> Adenosyl cobinamide phosphate + ADP + Orthophosphate (R06529, EC 6.3.1.10). Catalysed by adenosylcobinamide-phosphate synthase: Vpar_0907.
5) Adenosyl cobinamide phosphate => Adenosine-GDP-cobinamide. Adenosyl cobinamide phosphate + GTP <=> Adenosine-GDP-cobinamide + Diphosphate (R05222, EC 2.7.7.62). Catalysed by adenosylcobinamide kinase / adenosylcobinamide-phosphate guanylyltransferase: Vpar_0905.
6) New starting compound: Dimethylbenzimidazole => N1-(5-Phospho-alpha-D-ribosyl)-5,6-dimethylbenzimidazole. Nicotinate D-ribonucleotide + Dimethylbenzimidazole <=> Nicotinate + N1-(5-Phospho-alpha-D-ribosyl)-5,6-dimethylbenzimidazole + H+ (R04148, EC 2.4.2.21). Catalysed by nicotinate-nucleotide--dimethylbenzimidazole phosphoribosyltransferase: Vpar_1456, Vpar_1457, Vpar_1602.
7) N1-(5-Phospho-alpha-D-ribosyl)-5,6-dimethylbenzimidazole => alpha-Ribazole. N1-(5-Phospho-alpha-D-ribosyl)-5,6-dimethylbenzimidazole + H2O <=> alpha-Ribazole + Orthophosphate (R04594, EC 3.1.3.73). Catalysed by alpha-ribazole phosphatase: Vpar_0911.
8) Adenosine-GDP-cobinamide + alpha-Ribazole => Cobamide coenzyme. Cobamide coenzyme + GMP <=> Adenosine-GDP-cobinamide + alpha-Ribazole (R05223, EC 2.7.8.26). Catalysed by adenosylcobinamide-GDP ribazoletransferase: Vpar_0908.

Menaquinone biosynthesis, chorismate (+ polyprenyl-PP) => menaquinol (module M00116, complete in this genome):
1) Chorismate <=> Isochorismate (R01717, EC 5.4.4.2). Catalysed by menaquinone-specific isochorismate synthase: Vpar_0373.
2) Isochorismate => 2-Succinyl-5-enolpyruvyl-6-hydroxy-3-cyclohexene-1-carboxylate. Isochorismate + 2-Oxoglutarate <=> 2-Succinyl-5-enolpyruvyl-6-hydroxy-3-cyclohexene-1-carboxylate + CO2 (R08165, EC 2.2.1.9). Catalysed by 2-succinyl-5-enolpyruvyl-6-hydroxy-3-cyclohexene-1-carboxylate synthase: Vpar_0374.
3) 2-Succinyl-5-enolpyruvyl-6-hydroxy-3-cyclohexene-1-carboxylate => (1R,6R)-6-Hydroxy-2-succinylcyclohexa-2,4-diene-1-carboxylate. 2-Succinyl-5-enolpyruvyl-6-hydroxy-3-cyclohexene-1-carboxylate <=> (1R,6R)-6-Hydroxy-2-succinylcyclohexa-2,4-diene-1-carboxylate + Pyruvate (R08166, EC 4.2.99.20). Catalysed by 2-succinyl-6-hydroxy-2,4-cyclohexadiene-1-carboxylate synthase: Vpar_0375.
4) (1R,6R)-6-Hydroxy-2-succinylcyclohexa-2,4-diene-1-carboxylate => 2-Succinylbenzoate. 2-Succinylbenzoate + H2O <=> (1R,6R)-6-Hydroxy-2-succinylcyclohexa-2,4-diene-1-carboxylate (R04031, EC 4.2.1.113). Catalysed by o-succinylbenzoate synthase: Vpar_0378.
5) 2-Succinylbenzoate => 2-Succinylbenzoyl-CoA. ATP + 2-Succinylbenzoate + CoA <=> AMP + Diphosphate + 2-Succinylbenzoyl-CoA (R04030, EC 6.2.1.26). Catalysed by o-succinylbenzoate---CoA ligase: Vpar_0377.
6) 2-Succinylbenzoyl-CoA => 1,4-Dihydroxy-2-naphthoyl-CoA. 2-Succinylbenzoyl-CoA <=> 1,4-Dihydroxy-2-naphthoyl-CoA + H2O (R07263, EC 4.1.3.36). Catalysed by naphthoate synthase: Vpar_0376.
7) 1,4-Dihydroxy-2-naphthoyl-CoA => 1,4-Dihydroxy-2-naphthoate. 1,4-Dihydroxy-2-naphthoyl-CoA + H2O <=> 1,4-Dihydroxy-2-naphthoate + CoA (R07262, EC 3.1.2.28). Catalysed by 1,4-dihydroxy-2-naphthoyl-CoA hydrolase: Vpar_0379.
8) 1,4-Dihydroxy-2-naphthoate + all-trans-Polyprenyl diphosphate => Demethylmenaquinol. all-trans-Polyprenyl diphosphate + 1,4-Dihydroxy-2-naphthoate <=> Demethylmenaquinol + Diphosphate + CO2 (R10757, EC 2.5.1.74). Catalysed by 1,4-dihydroxy-2-naphthoate polyprenyltransferase: Vpar_0411.
9) Demethylmenaquinol => Menaquinol. Demethylmenaquinol + S-Adenosyl-L-methionine <=> Menaquinol + S-Adenosyl-L-homocysteine (R09736, EC 2.1.1.163). Catalysed by demethylmenaquinone methyltransferase / 2-methoxy-6-polyprenyl-1,4-benzoquinol methylase: Vpar_0472.

Heme biosynthesis, bacteria, glutamyl-tRNA => coproporphyrin III => heme (module M00926, complete in this genome):
1) L-Glutamyl-tRNA(Glu) => (S)-4-Amino-5-oxopentanoate. L-Glutamyl-tRNA(Glu) + NADPH + H+ <=> (S)-4-Amino-5-oxopentanoate + tRNA(Glu) + NADP+ (R04109, EC 1.2.1.70). Catalysed by glutamyl-tRNA reductase: Vpar_1426.
2) (S)-4-Amino-5-oxopentanoate => 5-Aminolevulinate. 5-Aminolevulinate <=> (S)-4-Amino-5-oxopentanoate (R02272, EC 5.4.3.8). Catalysed by glutamate-1-semialdehyde 2,1-aminomutase: Vpar_1422.
3) 5-Aminolevulinate => Porphobilinogen. 2 5-Aminolevulinate <=> Porphobilinogen + 2 H2O (R00036, EC 4.2.1.24). Catalysed by porphobilinogen synthase: Vpar_1423.
4) Porphobilinogen => Hydroxymethylbilane. 4 Porphobilinogen + H2O <=> Hydroxymethylbilane + 4 Ammonia (R00084, EC 2.5.1.61). Catalysed by hydroxymethylbilane synthase: Vpar_1425.
5) Hydroxymethylbilane => Uroporphyrinogen III. Hydroxymethylbilane <=> Uroporphyrinogen III + H2O (R03165, EC 4.2.1.75). Catalysed by uroporphyrinogen III methyltransferase / synthase: Vpar_1424.
6) Uroporphyrinogen III => Coproporphyrinogen III. Uroporphyrinogen III <=> Coproporphyrinogen III + 4 CO2 (R03197, EC 4.1.1.37). Catalysed by uroporphyrinogen decarboxylase: Vpar_0216.
7) Coproporphyrinogen III => Coproporphyrin III. Coproporphyrinogen III + 3 Oxygen <=> Coproporphyrin III + 3 Hydrogen peroxide (R04178, EC 1.3.3.15). Catalysed by protoporphyrinogen/coproporphyrinogen III oxidase: Vpar_0218.
8) Coproporphyrin III => Fe-coproporphyrin III. Fe-coproporphyrin III + 2 H+ <=> Coproporphyrin III + Fe2+ (R11329, EC 4.99.1.9). Catalysed by protoporphyrin/coproporphyrin ferrochelatase: Vpar_0217.
9) Fe-coproporphyrin III => Heme. Fe-coproporphyrin III + 2 Hydrogen peroxide <=> Heme + 2 CO2 + 4 H2O (R11522, EC 1.3.98.5). Catalysed by hydrogen peroxide-dependent heme synthase: Vpar_0219.

Pyrimidine ribonucleotide biosynthesis, UMP => UDP/UTP,CDP/CTP (module M00052, complete in this genome):
1) UMP <=> UDP. ATP + UMP <=> ADP + UDP (R00158, EC 2.7.4.22). Catalysed by uridylate kinase: Vpar_0858.
2) UDP <=> UTP. ATP + UDP <=> ADP + UTP (R00156, EC 2.7.4.6). Catalysed by nucleoside-diphosphate kinase: Vpar_0902.
3) UTP => CTP. ATP + UTP + Ammonia <=> ADP + Orthophosphate + CTP (R00571, EC 6.3.4.2). Catalysed by CTP synthase: Vpar_1584. Alternatively: ATP + UTP + L-Glutamine + H2O <=> ADP + Orthophosphate + CTP + L-Glutamate (R00573, EC 6.3.4.2). Catalysed by CTP synthase: Vpar_1584.
4) CTP <=> CDP. ATP + CDP <=> ADP + CTP (R00570, EC 2.7.4.6). Catalysed by nucleoside-diphosphate kinase: Vpar_0902.

Coenzyme A biosynthesis, pantothenate => CoA (module M00120, complete in this genome):
1) Pantothenate => D-4'-Phosphopantothenate. ATP + Pantothenate <=> ADP + D-4'-Phosphopantothenate (R03018, EC 2.7.1.33). Catalysed by type III pantothenate kinase: Vpar_0507.
2) D-4'-Phosphopantothenate => (R)-4'-Phosphopantothenoyl-L-cysteine. CTP + D-4'-Phosphopantothenate + L-Cysteine <=> CMP + Diphosphate + (R)-4'-Phosphopantothenoyl-L-cysteine (R04231, EC 6.3.2.5). Catalysed by phosphopantothenoylcysteine decarboxylase / phosphopantothenate---cysteine ligase: Vpar_0843.
3) (R)-4'-Phosphopantothenoyl-L-cysteine => Pantetheine 4'-phosphate. (R)-4'-Phosphopantothenoyl-L-cysteine <=> Pantetheine 4'-phosphate + CO2 (R03269, EC 4.1.1.36). Catalysed by phosphopantothenoylcysteine decarboxylase / phosphopantothenate---cysteine ligase: Vpar_0843.
4) Pantetheine 4'-phosphate => Dephospho-CoA. ATP + Pantetheine 4'-phosphate <=> Diphosphate + Dephospho-CoA (R03035, EC 2.7.7.3). Catalysed by pantetheine-phosphate adenylyltransferase: Vpar_0836.
5) Dephospho-CoA => CoA. ATP + Dephospho-CoA <=> ADP + CoA (R00130, EC 2.7.1.24). Catalysed by dephospho-CoA kinase: Vpar_0779.

Biotin biosynthesis, pimeloyl-ACP/CoA => biotin (module M00123, complete in this genome):
1) Pimeloyl-[acyl-carrier protein] => 8-Amino-7-oxononanoate. Pimeloyl-[acyl-carrier protein] + L-Alanine <=> 8-Amino-7-oxononanoate + Acyl-carrier protein + CO2 (R10124, EC 2.3.1.47). Catalysed by 8-amino-7-oxononanoate synthase: Vpar_1005.
2) New starting compound: Pimeloyl-CoA => 8-Amino-7-oxononanoate. Pimeloyl-CoA + L-Alanine <=> 8-Amino-7-oxononanoate + CoA + CO2 (R03210, EC 2.3.1.47). Catalysed by 8-amino-7-oxononanoate synthase: Vpar_1005.
3) 8-Amino-7-oxononanoate => 7,8-Diaminononanoate. S-Adenosyl-L-methionine + 8-Amino-7-oxononanoate <=> S-Adenosyl-4-methylthio-2-oxobutanoate + 7,8-Diaminononanoate (R03231, EC 2.6.1.62). Catalysed by adenosylmethionine---8-amino-7-oxononanoate aminotransferase: Vpar_0235.
4) 7,8-Diaminononanoate => Dethiobiotin. ATP + 7,8-Diaminononanoate + CO2 <=> ADP + Orthophosphate + Dethiobiotin (R03182, EC 6.3.3.3). Catalysed by dethiobiotin synthetase: Vpar_0234.
5) Dethiobiotin => Biotin. Dethiobiotin + Sulfur donor + 2 S-Adenosyl-L-methionine + 2 e- + 2 H+ <=> Biotin + 2 L-Methionine + 2 5'-Deoxyadenosine (R01078, EC 2.8.1.6). Catalysed by biotin synthase: Vpar_0148, Vpar_0213.

Adenine ribonucleotide biosynthesis, IMP => ADP,ATP (module M00049, complete in this genome):
1) IMP => N6-(1,2-Dicarboxyethyl)-AMP. GTP + IMP + L-Aspartate <=> GDP + Orthophosphate + N6-(1,2-Dicarboxyethyl)-AMP (R01135, EC 6.3.4.4). Catalysed by adenylosuccinate synthase: Vpar_1749.
2) N6-(1,2-Dicarboxyethyl)-AMP => AMP. N6-(1,2-Dicarboxyethyl)-AMP <=> Fumarate + AMP (R01083, EC 4.3.2.2). Catalysed by adenylosuccinate lyase: Vpar_1753.
3) AMP => ADP. ATP + AMP <=> 2 ADP (R00127, EC 2.7.4.3). Catalysed by adenylate kinase: Vpar_1473.
4) ADP => ATP. ATP + NDP <=> ADP + Nucleoside triphosphate (R00331, EC 2.7.4.6). Catalysed by nucleoside-diphosphate kinase: Vpar_0902.

C1-unit interconversion, prokaryotes (module M00140, complete in this genome):
1) Tetrahydrofolate => 5,10-Methylenetetrahydrofolate. 5,10-Methylenetetrahydrofolate + Glycine + H2O <=> Tetrahydrofolate + L-Serine (R00945, EC 2.1.2.1). Catalysed by glycine hydroxymethyltransferase: Vpar_1093.
2) 5,10-Methylenetetrahydrofolate <=> 5,10-Methenyltetrahydrofolate. 5,10-Methylenetetrahydrofolate + NADP+ <=> 5,10-Methenyltetrahydrofolate + NADPH (R01220, EC 1.5.1.5). Catalysed by methylenetetrahydrofolate dehydrogenase (NADP+) / methenyltetrahydrofolate cyclohydrolase: Vpar_1519.
3) 5,10-Methenyltetrahydrofolate <=> 10-Formyltetrahydrofolate. 5,10-Methenyltetrahydrofolate + H2O <=> 10-Formyltetrahydrofolate + H+ (R01655, EC 3.5.4.9). Catalysed by methylenetetrahydrofolate dehydrogenase (NADP+) / methenyltetrahydrofolate cyclohydrolase: Vpar_1519; methenyltetrahydrofolate cyclohydrolase: Vpar_1288.
4) 10-Formyltetrahydrofolate => Tetrahydrofolate. Tetrahydrofolate + Formate + ATP <=> ADP + Orthophosphate + 10-Formyltetrahydrofolate (R00943, EC 6.3.4.3). Catalysed by formate--tetrahydrofolate ligase: Vpar_1289.

Heme biosynthesis, plants and bacteria, glutamate => heme (module M00121, partly present):
1) L-Glutamate => L-Glutamyl-tRNA(Glu). tRNA(Glu) + L-Glutamate + ATP <=> L-Glutamyl-tRNA(Glu) + Diphosphate + AMP (R05578, EC 6.1.1.17, 6.1.1.24). Catalysed by glutamyl-tRNA synthetase: Vpar_1123; nondiscriminating glutamyl-tRNA synthetase: Vpar_1017.
2) L-Glutamyl-tRNA(Glu) => (S)-4-Amino-5-oxopentanoate. Reaction R04109 (Vpar_1426), as in step 1 of module M00926.
3) (S)-4-Amino-5-oxopentanoate => 5-Aminolevulinate. Reaction R02272 (Vpar_1422), as in step 2 of module M00926.
4) 5-Aminolevulinate => Porphobilinogen. Reaction R00036 (Vpar_1423), as in step 3 of module M00926.
5) Porphobilinogen => Hydroxymethylbilane. Reaction R00084 (Vpar_1425), as in step 4 of module M00926.
6) Hydroxymethylbilane => Uroporphyrinogen III. Reaction R03165 (Vpar_1424), as in step 5 of module M00926.
7) Uroporphyrinogen III => Coproporphyrinogen III. Reaction R03197 (Vpar_0216), as in step 6 of module M00926.
8) Coproporphyrinogen III => Protoporphyrinogen IX. Reaction R03220 or R06895. No gene is listed for this step.
9) Protoporphyrinogen IX => Protoporphyrin. Protoporphyrinogen IX + 3 Oxygen <=> Protoporphyrin + 3 Hydrogen peroxide (R03222, EC 1.3.3.4). Catalysed by protoporphyrinogen/coproporphyrinogen III oxidase: Vpar_0218.
10) Protoporphyrin => Heme. Protoporphyrin + Fe2+ <=> Heme + 2 H+ (R00310, EC 4.98.1.1). Catalysed by protoporphyrin/coproporphyrin ferrochelatase: Vpar_0217.

Riboflavin biosynthesis, plants and bacteria, GTP => riboflavin/FMN/FAD (module M00125, partly present):
1) GTP => 2,5-Diamino-6-(5-phospho-D-ribosylamino)pyrimidin-4(3H)-one. GTP + 4 H2O <=> Formate + 2,5-Diamino-6-(5-phospho-D-ribosylamino)pyrimidin-4(3H)-one + 2 Orthophosphate (R00425, EC 3.5.4.25). Catalysed by 3,4-dihydroxy 2-butanone 4-phosphate synthase / GTP cyclohydrolase II: Vpar_0952.
2) 2,5-Diamino-6-(5-phospho-D-ribosylamino)pyrimidin-4(3H)-one => 5-Amino-6-(5'-phosphoribosylamino)uracil. 2,5-Diamino-6-(5-phospho-D-ribosylamino)pyrimidin-4(3H)-one + H2O <=> 5-Amino-6-(5'-phosphoribosylamino)uracil + Ammonia (R03459, EC 3.5.4.26). Catalysed by diaminohydroxyphosphoribosylaminopyrimidine deaminase / 5-amino-6-(5-phosphoribosylamino)uracil reductase: Vpar_0954.
3) 5-Amino-6-(5'-phosphoribosylamino)uracil => 5-Amino-6-(5'-phospho-D-ribitylamino)uracil. 5-Amino-6-(5'-phospho-D-ribitylamino)uracil + NADP+ <=> 5-Amino-6-(5'-phosphoribosylamino)uracil + NADPH + H+ (R03458, EC 1.1.1.193). Catalysed by diaminohydroxyphosphoribosylaminopyrimidine deaminase / 5-amino-6-(5-phosphoribosylamino)uracil reductase: Vpar_0954.
4) 5-Amino-6-(5'-phospho-D-ribitylamino)uracil => 5-Amino-6-(1-D-ribitylamino)uracil. Reaction R07280. No gene is listed for this step.
5) New starting compound: D-Ribulose 5-phosphate => L-3,4-Dihydroxybutan-2-one 4-phosphate. D-Ribulose 5-phosphate <=> L-3,4-Dihydroxybutan-2-one 4-phosphate + Formate (R07281, EC 4.1.99.12). Catalysed by 3,4-dihydroxy 2-butanone 4-phosphate synthase / GTP cyclohydrolase II: Vpar_0952.
6) 5-Amino-6-(1-D-ribitylamino)uracil + L-3,4-Dihydroxybutan-2-one 4-phosphate => 6,7-Dimethyl-8-(D-ribityl)lumazine. 5-Amino-6-(1-D-ribitylamino)uracil + L-3,4-Dihydroxybutan-2-one 4-phosphate <=> 6,7-Dimethyl-8-(D-ribityl)lumazine + 2 H2O + Orthophosphate (R04457, EC 2.5.1.78). Catalysed by 6,7-dimethyl-8-ribityllumazine synthase: Vpar_0951.
7) 6,7-Dimethyl-8-(D-ribityl)lumazine => Riboflavin. 2 6,7-Dimethyl-8-(D-ribityl)lumazine <=> Riboflavin + 5-Amino-6-(1-D-ribitylamino)uracil (R00066, EC 2.5.1.9). Catalysed by riboflavin synthase: Vpar_0953.
8) Riboflavin => FMN. ATP + Riboflavin <=> ADP + FMN (R00549, EC 2.7.1.26). Catalysed by riboflavin kinase / FMN adenylyltransferase: Vpar_0790.
9) FMN => FAD. ATP + FMN <=> Diphosphate + FAD (R00161, EC 2.7.7.2). Catalysed by riboflavin kinase / FMN adenylyltransferase: Vpar_0790.

Cobalamin biosynthesis, aerobic, uroporphyrinogen III => precorrin 2 => cobyrinate a,c-diamide (module M00925, partly present):
1) Uroporphyrinogen III => Precorrin 2. Reaction R03194 (Vpar_1424), as in step 1 of module M00924.
